oleate beta-oxidation in an organism or community that the file does not name
Subsystem of filtered-Reactions.tbl (DriesClose/Validation-PaRMMoSaHN), a genome-scale metabolic model of an organism or community that the file does not name. It holds 48 reactions and 4 genes.

1. Succinyl-CoA:acetyl-CoA C-acyltransferase, EC 2.3.1.9, 2.3.1.16
   CoA + 3-Oxoadipyl-CoA -> Acetyl-CoA + Succinyl-CoA  (cytosol)
   Genes: BCPNCO_14705 or BCPNCO_19510

2. Acetyl-CoA:acetyl-CoA C-acetyltransferase, EC 2.3.1.16, 2.3.1.9
   2 Acetyl-CoA <-> CoA + Acetoacetyl-CoA  (cytosol)
   Genes: BCPNCO_14705 or BCPNCO_19510

3. (S)-3-Hydroxybutanoyl-CoA:NAD+ oxidoreductase, EC 1.1.1.35
   NAD + (S)-3-Hydroxybutyryl-CoA <-> H+ + NADH + Acetoacetyl-CoA  (cytosol)
   Genes: BCPNCO_13885

4. acetyl-CoA:propanoyl-CoA 2-C-acetyltransferase, EC 2.3.1.9, 2.3.1.16
   Acetyl-CoA + Propionyl-CoA <-> CoA + 2-Methylacetoacetyl-CoA  (cytosol)
   Genes: BCPNCO_14705 or BCPNCO_19510

5. butanoyl-CoA:acetyl-CoA C-butanoyltransferase, EC 2.3.1.9, 2.3.1.16
   Acetyl-CoA + Butyryl-CoA <-> CoA + 3-Oxohexanoyl-CoA  (cytosol)
   Genes: BCPNCO_14705 or BCPNCO_19510

6. (S)-Hydroxyhexanoyl-CoA:NAD+ oxidoreductase, EC 1.1.1.35
   NAD + (S)-Hydroxyhexanoyl-CoA <-> H+ + NADH + 3-Oxohexanoyl-CoA  (cytosol)
   Genes: BCPNCO_13885

7. Octanoyl-CoA:acetyl-CoA C-acyltransferase, EC 2.3.1.9, 2.3.1.16
   Acetyl-CoA + Octanoyl-CoA <-> CoA + 3-Oxodecanoyl-CoA  (cytosol)
   Genes: BCPNCO_14705 or BCPNCO_19510

8. (S)-Hydroxydecanoyl-CoA:NAD+ oxidoreductase, EC 1.1.1.35
   NAD + (S)-Hydroxydecanoyl-CoA <-> H+ + NADH + 3-Oxodecanoyl-CoA  (cytosol)
   Genes: BCPNCO_13885

9. myristoyl-CoA:acetylCoA C-myristoyltransferase, EC 2.3.1.9, 2.3.1.16
   Acetyl-CoA + Myristoyl-CoA <-> CoA + 3-Oxopalmitoyl-CoA  (cytosol)
   Genes: BCPNCO_14705 or BCPNCO_19510

10. (S)-3-Hydroxyhexadecanoyl-CoA:NAD+ oxidoreductase, EC 1.1.1.35
   NAD + (S)-3-Hydroxyhexadecanoyl-CoA <-> H+ + NADH + 3-Oxopalmitoyl-CoA  (cytosol)
   Genes: BCPNCO_13885

11. Decanoyl-CoA:acetyl-CoA C-acyltransferase, EC 2.3.1.9, 2.3.1.16
   Acetyl-CoA + Decanoyl-CoA <-> CoA + 3-Oxododecanoyl-CoA  (cytosol)
   Genes: BCPNCO_14705 or BCPNCO_19510

12. (S)-3-Hydroxydodecanoyl-CoA:NAD+ oxidoreductase, EC 1.1.1.35
   NAD + (S)-3-Hydroxydodecanoyl-CoA <-> H+ + NADH + 3-Oxododecanoyl-CoA  (cytosol)
   Genes: BCPNCO_13885

13. Hexanoyl-CoA:acetyl-CoA C-acyltransferase, EC 2.3.1.9, 2.3.1.16
   Acetyl-CoA + Hexanoyl-CoA <-> CoA + 3-Oxooctanoyl-CoA  (cytosol)
   Genes: BCPNCO_14705 or BCPNCO_19510

14. (S)-Hydroxyoctanoyl-CoA:NAD+ oxidoreductase, EC 1.1.1.35
   NAD + (S)-Hydroxyoctanoyl-CoA <-> H+ + NADH + 3-Oxooctanoyl-CoA  (cytosol)
   Genes: BCPNCO_13885

15. rxn03796, EC 2.3.1.9, 2.3.1.16
   CoA + Benzoyl acetyl-CoA <-> H+ + Acetyl-CoA + Benzoyl-CoA  (cytosol)
   Genes: BCPNCO_14705 or BCPNCO_19510

16. Acyl-CoA:acetyl-CoA C-acyltransferase, EC 2.3.1.9, 2.3.1.16
   Acetyl-CoA + Acyl-CoA <-> CoA + 3-Oxoacyl-CoA  (cytosol)
   Genes: BCPNCO_14705 or BCPNCO_19510

17. (3S)-3-Hydroxyacyl-CoA:NAD+ oxidoreductase, EC 1.1.1.35
   NAD + (S)-3-Hydroxyacyl-CoA <-> H+ + NADH + 3-Oxoacyl-CoA  (cytosol)
   Genes: BCPNCO_13885

18. Lauroyl-CoA:acetyl-CoA C-acyltransferase, EC 2.3.1.9, 2.3.1.16
   Acetyl-CoA + Lauroyl-CoA <-> CoA + 3-Oxotetradecanoyl-CoA  (cytosol)
   Genes: BCPNCO_14705 or BCPNCO_19510

19. (S)-3-Hydroxytetradecanoyl-CoA:NAD+ oxidoreductase, EC 1.1.1.35
   H+ + NADH + 3-Oxotetradecanoyl-CoA -> NAD + (S)-3-Hydroxytetradecanoyl-CoA  (cytosol)
   Genes: BCPNCO_13885

20. rxn07681, EC 2.3.1.9, 2.3.1.16
   Acetyl-CoA + OPC6-CoA <-> CoA + 3-Oxo-OPC8-CoA  (cytosol)
   Genes: BCPNCO_14705 or BCPNCO_19510

21. rxn07680, EC 1.1.1.35
   NAD + 3-Hydroxy-OPC8-CoA <-> H+ + NADH + 3-Oxo-OPC8-CoA  (cytosol)
   Genes: BCPNCO_13885

22. rxn07685, EC 2.3.1.9, 2.3.1.16
   Acetyl-CoA + OPC4-CoA <-> CoA + 3-Oxo-OPC6-CoA  (cytosol)
   Genes: BCPNCO_14705 or BCPNCO_19510

23. rxn07684, EC 1.1.1.35
   NAD + 3-Hydroxy-OPC6-CoA <-> H+ + NADH + 3-Oxo-OPC6-CoA  (cytosol)
   Genes: BCPNCO_13885

24. rxn07689, EC 2.3.1.9, 2.3.1.16
   Acetyl-CoA + (+)-7-Isojasmonic acid CoA <-> CoA + 3-Oxo-OPC4-CoA  (cytosol)
   Genes: BCPNCO_14705 or BCPNCO_19510

25. rxn07688, EC 1.1.1.35
   NAD + 3-Hydroxy-OPC4-CoA <-> H+ + NADH + 3-Oxo-OPC4-CoA  (cytosol)
   Genes: BCPNCO_13885

26. rxn07727, EC 2.3.1.9, 2.3.1.16
   Acetyl-CoA + (4Z,7Z,10Z,13Z,16Z,19Z)-Docosahexaenoyl-CoA <-> CoA + (6Z,9Z,12Z,15Z,18Z,21Z)-3-Oxotetracosahexa-6,9,12,15,18,21-enoyl-CoA  (cytosol)
   Genes: BCPNCO_14705 or BCPNCO_19510

27. rxn07726, EC 1.1.1.35, 1.1.1.211
   NAD + (6Z,9Z,12Z,15Z,18Z,21Z)-3-Hydroxytetracosahexa-6,9,12,15,18,21- enoyl-CoA <-> H+ + NADH + (6Z,9Z,12Z,15Z,18Z,21Z)-3-Oxotetracosahexa-6,9,12,15,18,21-enoyl-CoA  (cytosol)
   Genes: BCPNCO_13885

28. rxn07743, EC 2.3.1.9, 2.3.1.16
   Acetyl-CoA + (4Z,7Z,10Z,13Z,16Z)-Docosapentaenoyl-CoA <-> CoA + (6Z,9Z,12Z,15Z,18Z)-3-Oxotetracosapenta-6,9,12,15,18-enoyl-CoA  (cytosol)
   Genes: BCPNCO_14705 or BCPNCO_19510

29. rxn07742, EC 1.1.1.35, 1.1.1.211
   NAD + (6Z,9Z,12Z,15Z,18Z)-3-Hydroxytetracosapenta-6,9,12,15,18-enoyl-CoA <-> H+ + NADH + (6Z,9Z,12Z,15Z,18Z)-3-Oxotetracosapenta-6,9,12,15,18-enoyl-CoA  (cytosol)
   Genes: BCPNCO_13885

30. 7-methyl-3-oxo-6-octenoyl-CoA:acetyl-CoA C-acyltransferase, EC 2.3.1.9, 2.3.1.16
   CoA + 7-Methyl-3-oxo-6-octenoyl-CoA <-> Acetyl-CoA + 5-Methylhex-4-enoyl-CoA  (cytosol)
   Genes: BCPNCO_14705 or BCPNCO_19510

31. 3-methylcrotonyl-CoA:acetyl-CoA C-acyltransferase, EC 2.3.1.9, 2.3.1.16
   CoA + 5-Methyl-3-oxo-4-hexenoyl-CoA <-> H+ + Acetyl-CoA + Dimethylacryloyl-CoA  (cytosol)
   Genes: BCPNCO_14705 or BCPNCO_19510

32. 2-Methylpropanoyl-CoA:oxygen 2,3-oxidoreductase, EC 1.3.8.1
   O2 + 2 Isobutyryl-CoA -> 2 H2O + 2 Methacrylyl-CoA  (cytosol)
   Genes: BCPNCO_13900

33. (S)-3-Hydroxybutanoyl-CoA hydro-lyase, EC 4.2.1.150
   (S)-3-Hydroxybutyryl-CoA <-> H2O + Crotonyl-CoA  (cytosol)

34. Butanoyl-CoA:oxygen 2-oxidoreductase, EC 1.3.8.1
   Crotonyl-CoA + FADH2 -> H+ + FAD + Butyryl-CoA  (cytosol)
   Genes: BCPNCO_13900

35. (3R)-3-Hydroxybutanoyl-CoA hydro-lyase, EC 4.2.1.150
   (R)-3-Hydroxybutanoyl-CoA <-> H2O + Crotonyl-CoA  (cytosol)

36. rxn03874, EC 4.2.1.150
   H2O + H+ + Crotonyl-CoA <-> 3-Hydroxybutanoyl-CoA  (cytosol)

37. (S)-2-methylbutanoyl-CoA:oxygen 2,3-oxidoreductase, EC 1.3.8.1
   O2 + 2 2-Methylbutyryl-CoA -> 2 H2O + 2 Tiglyl-CoA  (cytosol)
   Genes: BCPNCO_13900

38. Hexanoyl-CoA:(acceptor) 2,3-oxidoreductase, EC 1.3.8.1
   H+ + FAD + Hexanoyl-CoA <-> FADH2 + (2E)-Hexenoyl-CoA  (cytosol)
   Genes: BCPNCO_13900

39. 3alpha,7alpha,24-trihydroxy-5beta-cholestanoyl-CoA:NAD+ oxidoreductase, EC 1.1.1.35
   NAD + 3alpha,7alpha,24-Trihydroxy-5beta-cholestanoyl-CoA <-> H+ + NADH + 3alpha,7alpha-Dihydroxy-5beta-24-oxocholestanoyl-CoA  (cytosol)
   Genes: BCPNCO_13885

40. acetyl-CoA C-acyltransferase, putative / 3-ketoacyl-CoA thiolase, putative, EC 2.3.1.9, 2.3.1.16
   CoA + 3alpha,7alpha-Dihydroxy-5beta-24-oxocholestanoyl-CoA -> Propionyl-CoA + Chenodeoxyglycocholoyl-CoA  (cytosol)
   Genes: BCPNCO_14705 or BCPNCO_19510

41. 3alpha,7alpha,12alpha,24-tetrahydroxy-5beta-cholestanoyl-CoA:NAD+ oxidoreductase, EC 1.1.1.35
   NAD + 3alpha,7alpha,12alpha,24-Tetrahydroxy-5beta-cholestanoyl-CoA <-> H+ + NADH + 3alpha,7alpha,12alpha-Trihydroxy-5beta-24-oxocholestanoyl-CoA  (cytosol)
   Genes: BCPNCO_13885

42. 3alpha,7alpha,12alpha,24-tetrahydroxy-5beta-cholestanoyl-CoA:NAD+ oxidoreductase, EC 1.1.1.35
   NAD + (24R,25R)-3alpha,7alpha,12alpha,24-Tetrahydroxy-5beta-cholestan-26- oyl-CoA <-> H+ + NADH + 3alpha,7alpha,12alpha-Trihydroxy-5beta-24-oxocholestanoyl-CoA  (cytosol)
   Genes: BCPNCO_13885

43. (3S)-3-Hydroxyacyl-CoA:NAD+ oxidoreductase, EC 1.1.1.35
   NAD + (Hydroxymethylphenyl)succinyl-CoA <-> H+ + NADH + Benzoylsuccinyl-CoA  (cytosol)
   Genes: BCPNCO_13885

44. (S)-3-hydroxyacyl-CoA:NAD+ oxidoreductase, EC 1.1.1.35
   H+ + NADH + 3-Oxoadipyl-CoA -> NAD + (3S)-3-Hydroxyadipyl-CoA  (cytosol)
   Genes: BCPNCO_13885

45. 3-hydroxy-5-methylhex-4-enoyl-CoA:NAD+ oxidoreductase, EC 1.1.1.35
   NAD + 3-Hydroxy-5-methylhex-4-enoyl-CoA <-> H+ + NADH + 5-Methyl-3-oxo-4-hexenoyl-CoA  (cytosol)
   Genes: BCPNCO_13885

46. 3-hydroxyacyl-CoA dehydrogenase (3-oxooctadecanoyl-CoA), EC 1.1.1.35
   NAD + (S)-3-Hydroxyoctadecanoyl-CoA -> H+ + NADH + 3-Oxostearoyl-CoA  (cytosol)
   Genes: BCPNCO_13885

47. 3-ketoacyl-CoA thiolase, EC 2.3.1.9, 2.3.1.16
   CoA + 3-Oxostearoyl-CoA -> H+ + Acetyl-CoA + Palmitoyl-CoA  (cytosol)
   Genes: BCPNCO_14705 or BCPNCO_19510

48. 3-Hydroxy-2-methylpropanoate:NAD+ oxidoreductase, EC 1.1.1.35
   NAD + (2R)-3-hydroxy-2-methylpropanoate <-> H+ + NADH + (2S)-2-methyl-3-oxopropanoate  (cytosol)
   Genes: BCPNCO_13885

Genes: BCPNCO_14705, BCPNCO_19510, BCPNCO_13900, BCPNCO_13885